SRR9274744.asm1 (Gibbons-Lab/2021_microbiome_course_data): Nucleotides and nucleic acids
Organism: an organism or community that the file does not name
7 reactions and 3 genes.
The model file names no subsystems; reactions are grouped by the subsystem or pathway that their identifiers have in BiGG, VMH, KEGG or MetaCyc, so a group may be only a fragment of its pathway.

1. 3  nucleotidase  3  AMP (3NUCLE1), EC 3.1.3.6
   3 AMP + H2O <-> Adenosine + Phosphate  (cytosol)
   Genes: k141_79_32
   Rhea 27898, 27899; KEGG R01562; MetaNetX MNXR94935

2. 3  nucleotidase  3  UMP (3NUCLE2), EC 3.1.3.6
   3 UMP + H2O <-> Phosphate + Uridine  (cytosol)
   Genes: k141_79_32
   Rhea 27890, 27891; KEGG R01877; MetaNetX MNXR94932

3. 3  nucleotidase  3  cMP (3NUCLE3), EC 3.1.3.6
   3 CMP + H2O <-> Cytidine + Phosphate  (cytosol)
   Genes: k141_79_32
   Rhea 27894, 27895; KEGG R02370; MetaNetX MNXR94934

4. 3  nucleotidase  guanosine 3  phosphate (3NUCLE4), EC 3.1.3.6
   Guanosine 3 phosphate + H2O <-> Guanosine + Phosphate  (cytosol)
   Genes: k141_79_32
   Rhea 27862, 27863; KEGG R02148; MetaNetX MNXR94936

5. Deoxycytidine kinase (ADADir), EC 2.7.1.145, 2.7.1.213, 2.7.1.74
   ATP + Deoxycytidine -> ADP + DCMP + H+  (cytosol)
   Genes: k141_86_118
   Rhea 46040, 46041; KEGG R01666; MetaNetX MNXR95433

6. Phosphoribosylformylglycinamidine synthase (PRFGS_1), EC 6.3.5.3
   ATP + N2-Formyl-N1-(5-phospho-D-ribosyl)glycinamide + L-Glutamine + H2O -> ADP + 2-(Formamido)-N1-(5-phospho-D-ribosyl)acetamidine + L-Glutamate + 2 H+ + Phosphate  (cytosol)
   Genes: k141_24_28
   Rhea 17129, 17130; MetaNetX MNXR138721

7. Uricase (URIC), EC 1.7.3.3
   2 H2O + O2 + Urate -> Allantoin + CO2 + Hydrogen peroxide  (cytosol)
   Rhea 30651, 30652; MetaNetX MNXR105159